Phenylalanine, tyrosine and tryptophan biosynthesis in Microcystis aeruginosa (strain NIES-843)
Subsystem of Path2Models BMID000000141745, a genome-scale metabolic model of Microcystis aeruginosa (strain NIES-843). It holds 31 reactions and 41 genes.
The model assigns no subsystems; reactions are grouped by the KEGG pathway of their KEGG reaction, so a group may be only a fragment of its pathway. Arrows are two-way because the pipeline did not curate directions.

1. L-tyrosine:2-oxoglutarate aminotransferase (MNXR32524_i), EC 2.6.1.1, 2.6.1.5, 2.6.1.57, 2.6.1.9
   2-oxoglutarate + L-tyrosine zwitterion <-> 3-(4-hydroxyphenyl)pyruvate + L-glutamate  (intracellular)
   Genes: MAE_35390 or MAE_28170

2. L-Tyrosine:oxygen oxidoreductase (deaminating) (MNXR14134_i), EC 1.4.3.2
   H(+) + H2O + dioxygen + L-tyrosine zwitterion <-> H(+) + NH4(+) + 3-(4-hydroxyphenyl)pyruvate + hydrogen peroxide  (intracellular)
   Genes: MAE_28170 or MAE_35390

3. L-tyrosine:pyruvate aminotransferase (MNXR18726_i), EC 2.6.1.58
   pyruvate + L-tyrosine zwitterion <-> 3-(4-hydroxyphenyl)pyruvate + L-alanine zwitterion  (intracellular)
   Genes: MAE_28170 or MAE_35390

4. L-phenylalanine:pyruvate aminotransferase (MNXR8072_i), EC 2.6.1.58
   pyruvate + L-phenylalanine <-> keto-phenylpyruvate + L-alanine zwitterion  (intracellular)
   Genes: MAE_28170 or MAE_35390

5. L-Phenylalanine:2-oxoglutarate aminotransferase (MNXR32168_i), EC 2.6.1.1, 2.6.1.24, 2.6.1.42, 2.6.1.5, 2.6.1.57, 2.6.1.58, 2.6.1.60, 2.6.1.7, 2.6.1.9
   2-oxoglutarate + L-phenylalanine <-> keto-phenylpyruvate + L-glutamate  (intracellular)
   Genes: MAE_28170 or MAE_35390 or MetaCyc_GHO8_3067_MONOMER or MetaCyc_GHO8_3564_MONOMER or MetaCyc_GHO8_4468_MONOMER

6. Chorismate pyruvate-lyase (amino-accepting) (MNXR32743_i), EC 4.1.3.27
   H(+) + anthranilate + pyruvate + L-glutamate <-> chorismate(2-) + L-glutamine zwitterion  (intracellular)
   Genes: MAE_23290 or MAE_23330 or MetaCyc_GHO8_2343_MONOMER

7. 5-O-(1-Carboxyvinyl)-3-phosphoshikimate phosphate-lyase (chorismate-forming) (MNXR1160_i), EC 4.2.3.5
   chorismate(2-) + phosphate <-> 5-O-(1-carboxylatovinyl)-3-phosphonatoshikimate  (intracellular)
   Genes: MAE_19100 or MetaCyc_GHO8_1915_MONOMER

8. Phosphoenolpyruvate:3-phosphoshikimate 5-O-(1-carboxyvinyl)-transferase (MNXR4464_i), EC 2.5.1.19
   3-phosphoshikimate + phosphoenolpyruvate <-> 5-O-(1-carboxylatovinyl)-3-phosphonatoshikimate + phosphate  (intracellular)
   Genes: MAE_15370 or MetaCyc_GHO8_1541_MONOMER

9. chorismate pyruvate-lyase (amino-accepting; anthranilate-forming) (MNXR729_i), EC 4.1.3.27
   H(+) + anthranilate + H2O + pyruvate <-> NH4(+) + chorismate(2-)  (intracellular)
   Genes: MAE_23290 or MAE_23330

10. Chorismate pyruvatemutase (MNXR1159_i), EC 5.4.99.5
   chorismate(2-) <-> prephenate  (intracellular)
   Genes: MAE_19300 or MetaCyc_GHO8_1935_MONOMER

11. prephenate hydro-lyase (decarboxylating; phenylpyruvate-forming) (MNXR4404_i), EC 1.3.1.12, 4.2.1.51, 4.2.1.91
   H(+) + prephenate <-> CO(2) + H2O + keto-phenylpyruvate  (intracellular)
   Genes: MAE_48950 or MetaCyc_GHO8_4933_MONOMER

12. 1-(2-Carboxyphenylamino)-1-deoxy-D-ribulose-5-phosphate carboxy-lyase(cyclizing) (MNXR3091_i), EC 4.1.1.48
   H(+) + 1-(2-carboxylatophenylamino)-1-deoxy-D-ribulose 5-phosphate(3-) <-> CO(2) + H2O + (1S,2R)-1-C-(indol-3-yl)glycerol 3-phosphate(2-)  (intracellular)
   Genes: MAE_45030 or MetaCyc_GHO8_4537_MONOMER

13. L-serine hydro-lyase [adding 1-C-(indol-3-yl)glycerol 3-phosphate; L-tryptophan and glyceraldehyde-3-phosphate-forming] (MNXR5139_i), EC 4.2.1.20
   H2O + D-glyceraldehyde 3-phosphate + L-tryptophan zwitterion <-> L-serine + (1S,2R)-1-C-(indol-3-yl)glycerol 3-phosphate(2-)  (intracellular)
   Genes: MAE_17780 or MAE_20980 or MetaCyc_GHO8_1783_MONOMER

14. (1S,2R)-1-C-(indol-3-yl)glycerol 3-phosphate D-glyceraldehyde-3-phosphate-lyase (MNXR5141_i), EC 4.1.2.8, 4.2.1.20
   indole + D-glyceraldehyde 3-phosphate <-> (1S,2R)-1-C-(indol-3-yl)glycerol 3-phosphate(2-)  (intracellular)
   Genes: MAE_20980 or MetaCyc_GHO8_1783_MONOMER or MetaCyc_GHO8_2106_MONOMER

15. L-serine hydro-lyase (adding indole; L-tryptophan-forming) (MNXR5140_i), EC 4.2.1.122, 4.2.1.20
   H2O + L-tryptophan zwitterion <-> indole + L-serine  (intracellular)
   Genes: MAE_17780 or MAE_20980 or MetaCyc_GHO8_1783_MONOMER

16. L-arogenate hydro-lyase (decarboxylating; L-phenylalanine-forming) (MNXR8552_i), EC 4.2.1.51, 4.2.1.91
   H(+) + L-arogenate(1-) <-> CO(2) + H2O + L-phenylalanine  (intracellular)
   Genes: MAE_48950

17. L-arogenate:NADP+ oxidoreductase (MNXR8606_i), EC 1.3.1.43, 1.3.1.78, 1.3.1.79
   CO(2) + NADPH + L-tyrosine zwitterion <-> NADP(+) + L-arogenate(1-)  (intracellular)
   Genes: MAE_55280 or MetaCyc_GHO8_5574_MONOMER

18. L-arogenate:NAD+ oxidoreductase (MNXR7251_i), EC 1.3.1.43, 1.3.1.79
   NADH(2-) + CO(2) + L-tyrosine zwitterion <-> L-arogenate(1-) + NAD(+)  (intracellular)
   Genes: MAE_55280 or MetaCyc_GHO8_5574_MONOMER

19. L-arogenate:2-oxoglutarate aminotransferase (MNXR33976_i), EC 2.6.1.79
   2-oxoglutarate + L-arogenate(1-) <-> prephenate + L-glutamate  (intracellular)
   Genes: MetaCyc_GHO8_3564_MONOMER

20. L-phenylalanine:NAD+ oxidoreductase (deaminating) (MNXR7121_i), EC 1.4.1.20, 1.4.1.9
   H2O + NAD(+) + L-phenylalanine <-> H(+) + NADH(2-) + NH4(+) + keto-phenylpyruvate  (intracellular)
   Genes: MAE_28170 or MAE_35390

21. shikimate:NAD+ 3-oxidoreductase (MNXR56274_i), EC 1.1.1.-, 1.1.1.25, 1.1.1.282
   H(+) + NADH(2-) + 3-Dehydroshikimate <-> shikimate + NAD(+)  (intracellular)
   Genes: MAE_37780

22. ATP:shikimate 3-phosphotransferase (MNXR4842_i), EC 2.7.1.71
   H(+) + 3-phosphoshikimate + ADP <-> ATP + shikimate  (intracellular)
   Genes: MAE_21510 or MetaCyc_GHO8_2164_MONOMER

23. Shikimate:NADP+ 3-oxidoreductase (MNXR55917_i), EC 1.1.1.25, 1.1.1.282
   H(+) + NADPH + 3-Dehydroshikimate <-> NADP(+) + shikimate  (intracellular)
   Genes: MAE_37780 or MetaCyc_GHO8_3806_MONOMER or MetaCyc_GHO8_4646_MONOMER

24. Shikimate:pyrroloquinoline-quinone 3-oxidoreductase (MNXR59365_i), EC 1.1.5.8, 1.1.99.25
   3-Dehydroshikimate + pyrroloquinoline quinol(3-) <-> pyrroloquinoline quinone + shikimate  (intracellular)
   Genes: MAE_37780

25. L-Phenylalanine:oxygen oxidoreductase (deaminating) (MNXR10200_i), EC 1.4.3.2
   H2O + dioxygen + L-phenylalanine <-> NH4(+) + keto-phenylpyruvate + hydrogen peroxide  (intracellular)
   Genes: MAE_28170 or MAE_35390

26. Phosphoenolpyruvate:D-erythrose-4-phosphate C-(1-carboxyvinyl)transferase (phosphate hydrolysing, 2-carboxy-2-oxoethyl-forming) (MNXR1486_i), EC 2.5.1.54, 4.1.2.15
   H2O + D-erythrose 4-phosphate(2-) + phosphoenolpyruvate <-> 7-phospho-2-dehydro-3-deoxy-D-arabino-heptonate + phosphate  (intracellular)
   Genes: MAE_06300 or MetaCyc_GHO8_631_MONOMER

27. 2-Dehydro-3-deoxy-D-arabino-heptonate 7-phosphate phosphate-lyase (cyclyzing) (MNXR1594_i), EC 4.2.3.4, 4.6.1.3
   (-)-3-dehydroquinate + phosphate <-> 7-phospho-2-dehydro-3-deoxy-D-arabino-heptonate  (intracellular)
   Genes: MAE_26120 or MetaCyc_GHO8_2628_MONOMER

28. N-(5-Phospho-D-ribosyl)anthranilate:pyrophosphate phosphoribosyl-transferase (MNXR55047_i), EC 2.4.2.18
   anthranilate + 5-phosphoribosyl diphosphate <-> diphosphate(3-) + N-(5-phosphonato-beta-D-ribosyl)anthranilate  (intracellular)
   Genes: MAE_07170 or MetaCyc_GHO8_718_MONOMER or MetaCyc_GHO8_2347_MONOMER

29. N-(5-Phospho-beta-D-ribosyl)anthranilate ketol-isomerase (MNXR4422_i), EC 5.3.1.24
   N-(5-phosphonato-beta-D-ribosyl)anthranilate <-> 1-(2-carboxylatophenylamino)-1-deoxy-D-ribulose 5-phosphate(3-)  (intracellular)
   Genes: MAE_36020 or MetaCyc_GHO8_3627_MONOMER

30. 3-Dehydroquinate hydro-lyase (MNXR55233_i), EC 4.2.1.10
   H2O + 3-Dehydroshikimate <-> (-)-3-dehydroquinate  (intracellular)
   Genes: MAE_30570 or MetaCyc_GHO8_3078_MONOMER

31. 2-oxopropanal:D-fructose 1,6-bisphosphate glycerone-phosphotransferase (MNXR20817_i), EC 2.2.1.11
   methylglyoxal + D-fructofuranose 1,6-bisphosphate(4-) <-> 1-deoxy-D-threo-hexo-2,5-diulose 6-phosphate + D-glyceraldehyde 3-phosphate  (intracellular)
   Genes: MetaCyc_GHO8_3269_MONOMER

Genes: MAE_17780, MAE_20980, MetaCyc_GHO8_1783_MONOMER, MAE_35390, MAE_28170, MetaCyc_GHO8_3067_MONOMER, MetaCyc_GHO8_3564_MONOMER, MetaCyc_GHO8_4468_MONOMER, MAE_06300, MetaCyc_GHO8_631_MONOMER, MAE_19100, MetaCyc_GHO8_1915_MONOMER, MetaCyc_GHO8_2106_MONOMER, MAE_45030, MetaCyc_GHO8_4537_MONOMER, MAE_36020, MetaCyc_GHO8_3627_MONOMER, MAE_07170, MetaCyc_GHO8_718_MONOMER, MetaCyc_GHO8_2347_MONOMER, MAE_23290, MAE_23330, MetaCyc_GHO8_2343_MONOMER, MAE_19300, MetaCyc_GHO8_1935_MONOMER, MAE_48950, MetaCyc_GHO8_4933_MONOMER, MAE_15370, MetaCyc_GHO8_1541_MONOMER, MAE_21510, MetaCyc_GHO8_2164_MONOMER, MAE_37780, MetaCyc_GHO8_3806_MONOMER, MetaCyc_GHO8_4646_MONOMER, MAE_30570, MetaCyc_GHO8_3078_MONOMER, MAE_26120, MetaCyc_GHO8_2628_MONOMER, MAE_55280, MetaCyc_GHO8_5574_MONOMER, MetaCyc_GHO8_3269_MONOMER